Pathway: Fatty acid degradation - Escherichia coli APEC O78 (APEC)
KEGG pathway ecoa00071
Organism: Escherichia coli APEC O78 (APEC) (Prokaryotes > Bacteria > Enterobacteria > Escherichia)
The steps and any description are KEGG's general ones. This genome's genes are matched to them by orthology.
Class: Metabolism > Lipid metabolism

beta-Oxidation (module M00087, complete in this genome):
1. Palmitoyl-CoA => trans-Hexadec-2-enoyl-CoA. Palmitoyl-CoA + FAD <=> trans-Hexadec-2-enoyl-CoA + FADH2 (R01279, EC 1.3.99.-). Catalysed by acyl-CoA dehydrogenase: fadE (APECO78_04545).
2. trans-Hexadec-2-enoyl-CoA <=> (S)-3-Hydroxyhexadecanoyl-CoA. (S)-3-Hydroxyhexadecanoyl-CoA <=> trans-Hexadec-2-enoyl-CoA + H2O (R04738, EC 4.2.1.17). Catalysed by enoyl-CoA hydratase: APECO78_10700; 3-hydroxyacyl-CoA dehydrogenase / enoyl-CoA hydratase / 3-hydroxybutyryl-CoA epimerase: fadJ (APECO78_15520); 3-hydroxyacyl-CoA dehydrogenase / enoyl-CoA hydratase / 3-hydroxybutyryl-CoA epimerase / enoyl-CoA isomerase: fadB (APECO78_23050).
3. (S)-3-Hydroxyhexadecanoyl-CoA <=> 3-Oxopalmitoyl-CoA. (S)-3-Hydroxyhexadecanoyl-CoA + NAD+ <=> 3-Oxopalmitoyl-CoA + NADH + H+ (R04737, EC 1.1.1.35). Catalysed by 3-hydroxyacyl-CoA dehydrogenase / enoyl-CoA hydratase / 3-hydroxybutyryl-CoA epimerase: fadJ; 3-hydroxyacyl-CoA dehydrogenase / enoyl-CoA hydratase / 3-hydroxybutyryl-CoA epimerase / enoyl-CoA isomerase: fadB.
4. 3-Oxopalmitoyl-CoA <=> Tetradecanoyl-CoA + Acetyl-CoA. Tetradecanoyl-CoA + Acetyl-CoA <=> CoA + 3-Oxopalmitoyl-CoA (R03991, EC 2.3.1.16). Catalysed by acetyl-CoA acyltransferase: fadI (APECO78_15525), fadA (APECO78_23045).
5. Tetradecanoyl-CoA => trans-Tetradec-2-enoyl-CoA. Tetradecanoyl-CoA + FAD <=> trans-Tetradec-2-enoyl-CoA + FADH2 (R03990, EC 1.3.99.-). Catalysed by acyl-CoA dehydrogenase: fadE.
6. trans-Tetradec-2-enoyl-CoA <=> (S)-3-Hydroxytetradecanoyl-CoA. (S)-3-Hydroxytetradecanoyl-CoA <=> trans-Tetradec-2-enoyl-CoA + H2O (R04740, EC 4.2.1.17). Catalysed by enoyl-CoA hydratase: APECO78_10700; 3-hydroxyacyl-CoA dehydrogenase / enoyl-CoA hydratase / 3-hydroxybutyryl-CoA epimerase: fadJ; 3-hydroxyacyl-CoA dehydrogenase / enoyl-CoA hydratase / 3-hydroxybutyryl-CoA epimerase / enoyl-CoA isomerase: fadB.
7. (S)-3-Hydroxytetradecanoyl-CoA <=> 3-Oxotetradecanoyl-CoA. (S)-3-Hydroxytetradecanoyl-CoA + NAD+ <=> 3-Oxotetradecanoyl-CoA + NADH (R04739, EC 1.1.1.35). Catalysed by 3-hydroxyacyl-CoA dehydrogenase / enoyl-CoA hydratase / 3-hydroxybutyryl-CoA epimerase: fadJ; 3-hydroxyacyl-CoA dehydrogenase / enoyl-CoA hydratase / 3-hydroxybutyryl-CoA epimerase / enoyl-CoA isomerase: fadB.
8. 3-Oxotetradecanoyl-CoA <=> Lauroyl-CoA + Acetyl-CoA. Lauroyl-CoA + Acetyl-CoA <=> CoA + 3-Oxotetradecanoyl-CoA (R03858, EC 2.3.1.16). Catalysed by acetyl-CoA acyltransferase: fadI, fadA.
9. Lauroyl-CoA => 2-trans-Dodecenoyl-CoA. Lauroyl-CoA + FAD <=> 2-trans-Dodecenoyl-CoA + FADH2 (R03857, EC 1.3.99.-). Catalysed by acyl-CoA dehydrogenase: fadE.
10. 2-trans-Dodecenoyl-CoA <=> (S)-3-Hydroxydodecanoyl-CoA. (S)-3-Hydroxydodecanoyl-CoA <=> 2-trans-Dodecenoyl-CoA + H2O (R04170, EC 4.2.1.17). Catalysed by enoyl-CoA hydratase: APECO78_10700; 3-hydroxyacyl-CoA dehydrogenase / enoyl-CoA hydratase / 3-hydroxybutyryl-CoA epimerase: fadJ; 3-hydroxyacyl-CoA dehydrogenase / enoyl-CoA hydratase / 3-hydroxybutyryl-CoA epimerase / enoyl-CoA isomerase: fadB.
11. (S)-3-Hydroxydodecanoyl-CoA <=> 3-Oxododecanoyl-CoA. (S)-3-Hydroxydodecanoyl-CoA + NAD+ <=> 3-Oxododecanoyl-CoA + NADH + H+ (R04741, EC 1.1.1.35). Catalysed by 3-hydroxyacyl-CoA dehydrogenase / enoyl-CoA hydratase / 3-hydroxybutyryl-CoA epimerase: fadJ; 3-hydroxyacyl-CoA dehydrogenase / enoyl-CoA hydratase / 3-hydroxybutyryl-CoA epimerase / enoyl-CoA isomerase: fadB.
12. 3-Oxododecanoyl-CoA <=> Decanoyl-CoA + Acetyl-CoA. Decanoyl-CoA + Acetyl-CoA <=> CoA + 3-Oxododecanoyl-CoA (R04742, EC 2.3.1.16). Catalysed by acetyl-CoA acyltransferase: fadI, fadA.
13. Decanoyl-CoA => trans-Dec-2-enoyl-CoA. Decanoyl-CoA + FAD <=> trans-Dec-2-enoyl-CoA + FADH2 (R04754, EC 1.3.99.-). Catalysed by acyl-CoA dehydrogenase: fadE.
14. trans-Dec-2-enoyl-CoA <=> (S)-Hydroxydecanoyl-CoA. (S)-Hydroxydecanoyl-CoA <=> trans-Dec-2-enoyl-CoA + H2O (R04744, EC 4.2.1.17). Catalysed by enoyl-CoA hydratase: APECO78_10700; 3-hydroxyacyl-CoA dehydrogenase / enoyl-CoA hydratase / 3-hydroxybutyryl-CoA epimerase: fadJ; 3-hydroxyacyl-CoA dehydrogenase / enoyl-CoA hydratase / 3-hydroxybutyryl-CoA epimerase / enoyl-CoA isomerase: fadB.
15. (S)-Hydroxydecanoyl-CoA <=> 3-Oxodecanoyl-CoA. Reaction R04743. No gene is listed for this step.
16. 3-Oxodecanoyl-CoA <=> Octanoyl-CoA + Acetyl-CoA. Octanoyl-CoA + Acetyl-CoA <=> CoA + 3-Oxodecanoyl-CoA (R03778, EC 2.3.1.16). Catalysed by acetyl-CoA acyltransferase: fadI, fadA.
17. Octanoyl-CoA => trans-Oct-2-enoyl-CoA. Octanoyl-CoA + FAD <=> trans-Oct-2-enoyl-CoA + FADH2 (R03777, EC 1.3.99.-). Catalysed by acyl-CoA dehydrogenase: fadE.
18. trans-Oct-2-enoyl-CoA <=> (S)-3-Hydroxyoctanoyl-CoA. (S)-3-Hydroxyoctanoyl-CoA <=> trans-Oct-2-enoyl-CoA + H2O (R04746, EC 4.2.1.17). Catalysed by enoyl-CoA hydratase: APECO78_10700; 3-hydroxyacyl-CoA dehydrogenase / enoyl-CoA hydratase / 3-hydroxybutyryl-CoA epimerase: fadJ; 3-hydroxyacyl-CoA dehydrogenase / enoyl-CoA hydratase / 3-hydroxybutyryl-CoA epimerase / enoyl-CoA isomerase: fadB.
19. (S)-3-Hydroxyoctanoyl-CoA <=> 3-Oxooctanoyl-CoA. (S)-3-Hydroxyoctanoyl-CoA + NAD+ <=> 3-Oxooctanoyl-CoA + NADH + H+ (R04745, EC 1.1.1.35). Catalysed by 3-hydroxyacyl-CoA dehydrogenase / enoyl-CoA hydratase / 3-hydroxybutyryl-CoA epimerase: fadJ; 3-hydroxyacyl-CoA dehydrogenase / enoyl-CoA hydratase / 3-hydroxybutyryl-CoA epimerase / enoyl-CoA isomerase: fadB.
20. 3-Oxooctanoyl-CoA <=> Hexanoyl-CoA + Acetyl-CoA. Hexanoyl-CoA + Acetyl-CoA <=> CoA + 3-Oxooctanoyl-CoA (R04747, EC 2.3.1.16). Catalysed by acetyl-CoA acyltransferase: fadI, fadA.
21. Hexanoyl-CoA => trans-Hex-2-enoyl-CoA. Hexanoyl-CoA + FAD <=> trans-Hex-2-enoyl-CoA + FADH2 (R04751, EC 1.3.99.-). Catalysed by acyl-CoA dehydrogenase: fadE.
22. trans-Hex-2-enoyl-CoA <=> (S)-Hydroxyhexanoyl-CoA. (S)-Hydroxyhexanoyl-CoA <=> trans-Hex-2-enoyl-CoA + H2O (R04749, EC 4.2.1.17). Catalysed by enoyl-CoA hydratase: APECO78_10700; 3-hydroxyacyl-CoA dehydrogenase / enoyl-CoA hydratase / 3-hydroxybutyryl-CoA epimerase: fadJ; 3-hydroxyacyl-CoA dehydrogenase / enoyl-CoA hydratase / 3-hydroxybutyryl-CoA epimerase / enoyl-CoA isomerase: fadB.
23. (S)-Hydroxyhexanoyl-CoA <=> 3-Oxohexanoyl-CoA. (S)-Hydroxyhexanoyl-CoA + NAD+ <=> 3-Oxohexanoyl-CoA + NADH + H+ (R04748, EC 1.1.1.35). Catalysed by 3-hydroxyacyl-CoA dehydrogenase / enoyl-CoA hydratase / 3-hydroxybutyryl-CoA epimerase: fadJ; 3-hydroxyacyl-CoA dehydrogenase / enoyl-CoA hydratase / 3-hydroxybutyryl-CoA epimerase / enoyl-CoA isomerase: fadB.
24. 3-Oxohexanoyl-CoA <=> Butanoyl-CoA + Acetyl-CoA. Acetyl-CoA + Butanoyl-CoA <=> CoA + 3-Oxohexanoyl-CoA (R01177, EC 2.3.1.16, 2.3.1.9). Catalysed by acetyl-CoA C-acetyltransferase: APECO78_14955, APECO78_17830; acetyl-CoA acyltransferase: fadI, fadA.
25. Butanoyl-CoA => Crotonoyl-CoA. Butanoyl-CoA + FAD <=> FADH2 + Crotonoyl-CoA (R01175, EC 1.3.99.-). Catalysed by acyl-CoA dehydrogenase: fadE.
26. Crotonoyl-CoA <=> (S)-3-Hydroxybutanoyl-CoA. (S)-3-Hydroxybutanoyl-CoA <=> Crotonoyl-CoA + H2O (R03026, EC 4.2.1.17). Catalysed by enoyl-CoA hydratase: APECO78_10700; 3-hydroxyacyl-CoA dehydrogenase / enoyl-CoA hydratase / 3-hydroxybutyryl-CoA epimerase: fadJ; 3-hydroxyacyl-CoA dehydrogenase / enoyl-CoA hydratase / 3-hydroxybutyryl-CoA epimerase / enoyl-CoA isomerase: fadB.
27. (S)-3-Hydroxybutanoyl-CoA <=> Acetoacetyl-CoA. (S)-3-Hydroxybutanoyl-CoA + NAD+ <=> Acetoacetyl-CoA + NADH + H+ (R01975, EC 1.1.1.35). Catalysed by 3-hydroxyacyl-CoA dehydrogenase / enoyl-CoA hydratase / 3-hydroxybutyryl-CoA epimerase: fadJ; 3-hydroxyacyl-CoA dehydrogenase / enoyl-CoA hydratase / 3-hydroxybutyryl-CoA epimerase / enoyl-CoA isomerase: fadB.
28. Acetoacetyl-CoA <=> Acetyl-CoA. 2 Acetyl-CoA <=> CoA + Acetoacetyl-CoA (R00238, EC 2.3.1.16, 2.3.1.9). Catalysed by acetyl-CoA C-acetyltransferase: APECO78_14955, APECO78_17830; acetyl-CoA acyltransferase: fadI, fadA.

Further reactions:
* Hexadecanoic acid <=> Palmitoyl-CoA. ATP + Hexadecanoic acid + CoA <=> AMP + Palmitoyl-CoA + Diphosphate (R01280, EC 6.2.1.3). Catalysed by long-chain-fatty-acid---CoA ligase: APECO78_12825.
* (S)-3-Hydroxybutanoyl-CoA <=> (R)-3-Hydroxybutanoyl-CoA (R03276, EC 5.1.2.3). Catalysed by 3-hydroxyacyl-CoA dehydrogenase / enoyl-CoA hydratase / 3-hydroxybutyryl-CoA epimerase: fadJ; 3-hydroxyacyl-CoA dehydrogenase / enoyl-CoA hydratase / 3-hydroxybutyryl-CoA epimerase / enoyl-CoA isomerase: fadB.
* Acyl-carrier protein + Long-chain fatty acid <=> Long-chain acyl-[acyl-carrier protein]. ATP + Long-chain fatty acid + Acyl-carrier protein <=> AMP + Diphosphate + Long-chain acyl-[acyl-carrier protein] (R01406, EC 6.2.1.20). Catalysed by acyl-[acyl-carrier-protein]-phospholipid O-acyltransferase / long-chain-fatty-acid--[acyl-carrier-protein] ligase: APECO78_17790.
* cis,cis-3,6-Dodecadienoyl-CoA <=> trans,cis-Lauro-2,6-dienoyl-CoA (R04756, EC 5.3.3.8). Catalysed by 3-hydroxyacyl-CoA dehydrogenase / enoyl-CoA hydratase / 3-hydroxybutyryl-CoA epimerase / enoyl-CoA isomerase: fadB.
* Primary alcohol <=> Aldehyde. Primary alcohol + NAD+ <=> Aldehyde + NADH + H+ (R00623, EC 1.1.1.1). Catalysed by S-(hydroxymethyl)glutathione dehydrogenase / alcohol dehydrogenase: APECO78_05300; acetaldehyde dehydrogenase / alcohol dehydrogenase: APECO78_10065; alcohol dehydrogenase, propanol-preferring: APECO78_11115; alcohol dehydrogenase: APECO78_21765.
* Oxidized rubredoxin => Reduced rubredoxin. 2 Reduced rubredoxin + NAD+ + H+ <=> 2 Oxidized rubredoxin + NADH (R02000, EC 1.18.1.3). Catalysed by 3-phenylpropionate/trans-cinnamate dioxygenase ferredoxin reductase component: APECO78_16440.

Compounds on the reference map, across all species:
CoA; Acetyl-CoA; Aldehyde; Butanoyl-CoA; Palmitoyl-CoA; Fatty acid; Primary alcohol; Acyl-carrier protein; Hexadecanoic acid; Acetoacetyl-CoA; Reduced rubredoxin; Oxidized rubredoxin; Glutarate; Hexadecanal; Glutaryl-CoA; Long-chain fatty acid; 1-Hexadecanol; Crotonoyl-CoA; (S)-3-Hydroxybutanoyl-CoA; Alkane; Lauroyl-CoA; Octanoyl-CoA; Tetradecanoyl-CoA; L-Palmitoylcarnitine; 2-trans-Dodecenoyl-CoA; omega-Hydroxy fatty acid; (R)-3-Hydroxybutanoyl-CoA; alpha-Hydroxy fatty acid; (S)-3-Hydroxyhexadecanoyl-CoA; 3-Oxopalmitoyl-CoA; (S)-3-Hydroxytetradecanoyl-CoA; 3-Oxotetradecanoyl-CoA; (S)-3-Hydroxydodecanoyl-CoA; 3-Oxododecanoyl-CoA; (S)-Hydroxydecanoyl-CoA; 3-Oxodecanoyl-CoA; (S)-3-Hydroxyoctanoyl-CoA; 3-Oxooctanoyl-CoA; (S)-Hydroxyhexanoyl-CoA; 3-Oxohexanoyl-CoA; Hexanoyl-CoA; trans-Hex-2-enoyl-CoA; trans-Hexadec-2-enoyl-CoA; trans-Tetradec-2-enoyl-CoA; Decanoyl-CoA; trans-Dec-2-enoyl-CoA; trans-Oct-2-enoyl-CoA; trans,cis-Lauro-2,6-dienoyl-CoA; cis,cis-3,6-Dodecadienoyl-CoA; Long-chain acyl-[acyl-carrier protein]

Modules complete in this genome:
* beta-Oxidation, acyl-CoA synthesis (M00086)
* beta-Oxidation (M00087)

Related pathways:
* Citrate cycle (TCA cycle); Fatty acid biosynthesis; Glycerolipid metabolism; Glyoxylate and dicarboxylate metabolism; Butanoate metabolism
